Caprolactam degradation in Klebsiella pneumoniae subsp. pneumoniae (strain HS11286)
Subsystem of Path2Models BMID000000141062, a genome-scale metabolic model of Klebsiella pneumoniae subsp. pneumoniae (strain HS11286). It holds 3 reactions and 6 genes.
The model assigns no subsystems; reactions are grouped by the KEGG pathway of their KEGG reaction, so a group may be only a fragment of its pathway. Arrows are two-way because the pipeline did not curate directions.

- H2O + 2,3-didehydroadipoyl-CoA ⇌ 3-hydroxyadipyl-CoA in the intracellular. (3S)-3-hydroxyacyl-CoA hydro-lyase (EC 4.2.1.17), encoded by KPHS_23740 or KPHS_01860 or KPHS_37920.
- H(+) + NADH(2-) + 3-oxoadipyl-CoA(5-) ⇌ 3-hydroxyadipyl-CoA + NAD(+) in the intracellular. (S)-3-hydroxyacyl-CoA:NAD+ oxidoreductase (EC 1.1.1.157, 1.1.1.35), encoded by KPHS_23760 or KPHS_30350 or KPHS_01860 or KPHS_37920.
- H(+) + NADH(2-) + cyclohexanone ⇌ cyclohexanol + NAD(+) in the intracellular. cyclohexanol:NAD+ oxidoreductase (EC 1.1.1.1, 1.1.1.163, 1.1.1.243, 1.1.1.245, 1.1.1.90), encoded by KPHS_29230.